Cardiolipin Biosynthesis CL(14:0/16:0/18:2(9Z,11Z)/20:0) (PW201482)

Organism: Homo sapiens
Category: Metabolic

Description:
Cardiolipin (CL) is an important component of the inner mitochondrial membrane where it constitutes about 20% of the total lipid composition. It is essential for the optimal function of numerous enzymes that are involved in mitochondrial energy metabolism (Wikipedia). Cardiolipin biosynthesis occurs mainly in the mitochondria, but there also exists an alternative synthesis route for CDP-diacylglycerol that takes place in the endoplasmic reticulum. This second route may supplement this pathway. All membrane-localized enzymes are coloured dark green in the image. First, dihydroxyacetone phosphate (or glycerone phosphate) from glycolysis is used by the cytosolic enzyme glycerol-3-phosphate dehydrogenase [NAD(+)] to synthesize sn-glycerol 3-phosphate. Second, the mitochondrial outer membrane enzyme glycerol-3-phosphate acyltransferase esterifies an acyl-group to the sn-1 position of sn-glycerol 3-phosphate to form 1-acyl-sn-glycerol 3-phosphate (lysophosphatidic acid or LPA). Third, the enzyme 1-acyl-sn-glycerol-3-phosphate acyltransferase converts LPA into phosphatidic acid (PA or 1,2-diacyl-sn-glycerol 3-phosphate) by esterifying an acyl-group to the sn-2 position of the glycerol backbone. PA is then transferred to the inner mitochondrial membrane to continue cardiolipin synthesis. Fourth, magnesium-dependent phosphatidate cytidylyltransferase catalyzes the conversion of PA into CDP-diacylglycerol. Fifth, CDP-diacylglycerol--glycerol-3-phosphate 3-phosphatidyltransferase synthesizes phosphatidylglycerophosphate (PGP). Sixth, phosphatidylglycerophosphatase and protein-tyrosine phosphatase dephosphorylates PGP to form phosphatidylglycerol (PG). Last, cardiolipin synthase catalyzes the synthesis of cardiolipin by transferring a phosphatidyl group from a second CDP-diacylglycerol to PG. It requires a divalent metal cation cofactor.

References:
PMID 16678169, PMID 21173190, PMID 22409430, PMID 16460752